One subsystem of 2025039.0 (lanl/friendlyNets), a genome-scale metabolic model of Pseudolactococcus reticulitermitis: 3 reactions.
The model file names no subsystems; reactions are grouped by the subsystem or pathway that their identifiers have in BiGG, VMH, KEGG or MetaCyc, so a group may be only a fragment of its pathway.

1. RXN-9277, EC 1.14.13.-
   NADPH + O2 + H+ + 3-Octaprenyl-4-hydroxybenzoate -> 3,4-dihydroxy-5-all-trans-octaprenylbenzoate + H2O + NADP  (cytosol)

2. 3-octaprenyl-4,5-dihydroxybenzoate methyltransferase, EC 2.1.1.114
   S-Adenosyl-L-methionine + 3,4-dihydroxy-5-all-trans-octaprenylbenzoate -> S-Adenosyl-homocysteine + H+ + 3-(3,7,11,15,19,23-octamethyltetracosa-2,6,10,14,18,22-hexaenyl) -4-hydroxy-5-methoxy-benzoic acid  (cytosol)

3. RXN-9283, EC 4.1.1.-
   3-(3,7,11,15,19,23-octamethyltetracosa-2,6,10,14,18,22-hexaenyl) -4-hydroxy-5-methoxy-benzoic acid + H+ -> CO2 + 2-Octaprenyl-6-methoxyphenol  (cytosol)

Subsystem: ubiquinol-8 biosynthesis (eukaryotic)